KBase model GCF_000512355.1: Histidine metabolism
Organism: Legionella oakridgensis ATCC 33761 = DSM 21215
14 reactions and 11 genes.
The model file names no subsystems; reactions are grouped by the subsystem or pathway that their identifiers have in BiGG, VMH, KEGG or MetaCyc, so a group may be only a fragment of its pathway.

1. 5-Amino-2-oxopentanoate:2-oxoglutarate aminotransferase (rxn02320_c0), EC 2.6.1.9
   2-Oxoglutarate + L-histidinol-phosphate <=> L-Glutamate + imidazole acetol-phosphate  (cytosol)
   Genes: LOA_RS04740

2. N-Formimino-L-glutamate formiminohydrolase (rxn01639_c0), EC 3.5.3.8
   L-Glutamate + Formamide => H2O + N-Formimino-L-glutamate  (cytosol)
   Genes: LOA_RS04465

3. 1-(5-phospho-D-ribosyl)-ATP:diphosphate phospho-alpha-D-ribosyl-transferase (rxn00789_c0), EC 2.4.2.17
   ATP + PRPP => PPi + H+ + Phosphoribosyl-ATP  (cytosol)
   Genes: LOA_RS04805

4. Phosphoribosyl-ATP pyrophosphohydrolase (rxn02834_c0), EC 3.6.1.31
   H2O + Phosphoribosyl-ATP => PPi + 2 H+ + Phosphoribosyl-AMP  (cytosol)
   Genes: LOA_RS04770

5. 1-(5-phospho-D-ribosyl)-AMP 1,6-hydrolase (rxn02835_c0), EC 3.5.4.19
   H2O + Phosphoribosyl-AMP <=> phosphoribosylformiminoaicar-phosphate  (cytosol)
   Genes: LOA_RS04770

6. N-(5'-Phospho-D-ribosylformimino)-5-amino-1- (5''-phospho-D-ribosyl)-4-imidazolecarboxamide ketol-isomerase (rxn03175_c0), EC 5.3.1.16
   H+ + phosphoribosylformiminoaicar-phosphate <=> phosphoribulosylformimino-AICAR-phosphate  (cytosol)
   Genes: LOA_RS04780

7. Imidazole-glycerol-3-phosphate synthase (rxn03135_c0), EC 2.4.2.-, 4.1.3.-, 4.3.2.10
   L-Glutamine + phosphoribulosylformimino-AICAR-phosphate => L-Glutamate + 2 H+ + D-erythro-imidazol-glycerol-phosphate + AICAR  (cytosol)
   Genes: LOA_RS04775

8. D-erythro-1-(Imidazol-4-yl)glycerol 3-phosphate hydro-lyase (rxn02473_c0), EC 4.2.1.19
   D-erythro-imidazol-glycerol-phosphate => H2O + imidazole acetol-phosphate  (cytosol)
   Genes: LOA_RS04790

9. L-Histidinol-phosphate phosphohydrolase (rxn02160_c0), EC 3.1.3.15
   H2O + L-histidinol-phosphate => Phosphate + L-Histidinol  (cytosol)
   Genes: LOA_RS04790

10. L-Histidinol:NAD+ oxidoreductase (rxn02159_c0), EC 1.1.1.23
   NAD + L-Histidinol <=> NADH + H+ + L-Histidinal  (cytosol)
   Genes: LOA_RS04800

11. L-Histidinal:NAD+ oxidoreductase (rxn00863_c0), EC 1.1.1.23
   H2O + NAD + L-Histidinal => NADH + 2 H+ + L-Histidine  (cytosol)
   Genes: LOA_RS04800

12. L-histidine ammonia-lyase (urocanate-forming) (rxn00867_c0), EC 4.3.1.3
   L-Histidine => NH3 + Urocanate  (cytosol)
   Genes: LOA_RS04980

13. 4,5-Dihydro-4-oxo-5-imidazolepropanoate hydro-lyase (rxn02085_c0), EC 4.2.1.49
   H+ + 4-Imidazolone-5-propanoate <=> H2O + Urocanate  (cytosol)
   Genes: LOA_RS04975

14. 4-imidazolone-5-propanoate amidohydrolase (rxn01642_c0), EC 3.5.2.7
   H2O + H+ + 4-Imidazolone-5-propanoate => N-Formimino-L-glutamate  (cytosol)
   Genes: LOA_RS04510

Genes: LOA_RS04740, LOA_RS04980, LOA_RS04805, LOA_RS04790, LOA_RS04800, LOA_RS04770, LOA_RS04780, LOA_RS04510, LOA_RS04775, LOA_RS04465, LOA_RS04975